One subsystem of AGORA2 Escherichia coli S88, a genome-scale metabolic model of Escherichia coli S88, version 2.01: 1131 reactions (part 4 of 6).

- glycine betaine [periplasm] + H+ [periplasm] <=> glycine betaine [cytosol] + H+ [cytosol]. Glycine betaine transport via proton symport, reversible, periplasmatic, no gene assigned.
- Glycerol 3-phosphate [extracellular space] <=> Glycerol 3-phosphate [periplasm]. Glycerol 3-phosphate diffusion extracellular to periplasm, no gene assigned.
- ATP [cytosol] + Glycerol 3-phosphate [periplasm] + H2O [cytosol] => ADP [cytosol] + Glycerol 3-phosphate [cytosol] + H+ [cytosol] + phosphate [cytosol]. sn-Glycerol 3-phosphate transport via ABC system, periplasmatic (EC 3.6.3.20), no gene assigned.
- Glycerol 3-phosphate [periplasm] + H+ [periplasm] => Glycerol 3-phosphate [cytosol] + H+ [cytosol]. glycerol-3-phosphate transport in via proton symport irreversible, periplasmatic, no gene assigned.
- glycolate [extracellular space] <=> glycolate [periplasm]. glycolate diffusion extracellular to periplasm, no gene assigned.
- glycolate [periplasm] + H+ [periplasm] <=> glycolate [cytosol] + H+ [cytosol]. glycolate transport via proton symport, reversible, periplasmatic, no gene assigned.
- Gly-Cys [extracellular space] <=> Gly-Cys [periplasm]. Gly-Cys diffusion extracellular to periplasm, no gene assigned.
- ATP [cytosol] + Gly-Cys [periplasm] + H2O [cytosol] => ADP [cytosol] + Gly-Cys [cytosol] + H+ [cytosol] + phosphate [cytosol]. Gly-Cys ABC transporter, periplasmatic, no gene assigned.
- Glycerol [extracellular space] <=> Glycerol [periplasm]. Glycerol diffusion extracellular to periplasm, no gene assigned.
- Glycerol [cytosol] <=> Glycerol [periplasm]. Glycerol Transport via Channel, periplasmatic, no gene assigned.
- Glycyl-L-glutamine [extracellular space] <=> Glycyl-L-glutamine [periplasm]. Glycyl-L-glutamine diffusion extracellular to periplasm, no gene assigned.
- ATP [cytosol] + Glycyl-L-glutamine [periplasm] + H2O [cytosol] => ADP [cytosol] + Glycyl-L-glutamine [cytosol] + H+ [cytosol] + phosphate [cytosol]. Glycyl-L-glutamine transport via ABC system, periplasmatic, no gene assigned.
- Glycyl-L-glutamate [extracellular space] <=> Glycyl-L-glutamate [periplasm]. Glycyl-L-glutamate diffusion extracellular to periplasm, no gene assigned.
- ATP [cytosol] + Glycyl-L-glutamate [periplasm] + H2O [cytosol] => ADP [cytosol] + Glycyl-L-glutamate [cytosol] + H+ [cytosol] + phosphate [cytosol]. Glycyl-L-glutamate transport via ABC system, periplasmatic, no gene assigned.
- Glycylleucine [extracellular space] <=> Glycylleucine [periplasm]. Glycylleucine diffusion extracellular to periplasm, no gene assigned.
- Glycylleucine [periplasm] + H+ [periplasm] => Glycylleucine [cytosol] + H+ [cytosol]. Transport of Glycylleucine by the Apical Pept1 Amino Acid Transporters, periplasmatic, no gene assigned.
- Glycyl-L-methionine [extracellular space] <=> Glycyl-L-methionine [periplasm]. Glycyl-L-methionine diffusion extracellular to periplasm, no gene assigned.
- ATP [cytosol] + Glycyl-L-methionine [periplasm] + H2O [cytosol] => ADP [cytosol] + Glycyl-L-methionine [cytosol] + H+ [cytosol] + phosphate [cytosol]. Glycyl-L-methionine transport via ABC system, periplasmatic, no gene assigned.
- Glycylphenylalanine [extracellular space] <=> Glycylphenylalanine [periplasm]. Glycylphenylalanine diffusion extracellular to periplasm, no gene assigned.
- ATP [cytosol] + Glycylphenylalanine [periplasm] + H2O [cytosol] => ADP [cytosol] + Glycylphenylalanine [cytosol] + H+ [cytosol] + phosphate [cytosol]. Glycyl-L-phenylalanine transport via ABC system, periplasmatic, no gene assigned.
- Glycylproline [extracellular space] <=> Glycylproline [periplasm]. Glycylproline diffusion extracellular to periplasm, no gene assigned.
- ATP [cytosol] + Glycylproline [periplasm] + H2O [cytosol] => ADP [cytosol] + Glycylproline [cytosol] + H+ [cytosol] + phosphate [cytosol]. Glycyl-L-proline transport via ABC system, periplasmatic, no gene assigned.
- Glycyl-L-tyrosine [extracellular space] <=> Glycyl-L-tyrosine [periplasm]. Glycyl-L-tyrosine diffusion extracellular to periplasm, no gene assigned.
- ATP [cytosol] + Glycyl-L-tyrosine [periplasm] + H2O [cytosol] => ADP [cytosol] + Glycyl-L-tyrosine [cytosol] + H+ [cytosol] + phosphate [cytosol]. Glycyl-L-tyrosine transport via ABC system, periplasmatic, no gene assigned.
- Glycine [extracellular space] <=> Glycine [periplasm]. Glycine diffusion extracellular to periplasm, no gene assigned.
- Glycine [periplasm] + H+ [periplasm] <=> Glycine [cytosol] + H+ [cytosol]. Glycine Reversible Transport via Proton Symport, periplasmatic, no gene assigned.
- Gemfibrozil 1-O-Beta-Glucuronide [extracellular space] <=> Gemfibrozil 1-O-Beta-Glucuronide [periplasm]. Gemfibrozil 1-O-Beta-Glucuronide diffusion extracellular to periplasm, no gene assigned.
- Gemfibrozil 1-O-Beta-Glucuronide [periplasm] + H+ [periplasm] => Gemfibrozil 1-O-Beta-Glucuronide [cytosol] + H+ [cytosol]. Glucuronate transport in via proton symport Gemfibrozil 1-O-Beta-Glucuronide, periplasmatic, no gene assigned.
- M3 Glucuronide [extracellular space] <=> M3 Glucuronide [periplasm]. M3 Glucuronide diffusion extracellular to periplasm, no gene assigned.
- M3 Glucuronide [periplasm] + H+ [periplasm] => M3 Glucuronide [cytosol] + H+ [cytosol]. Glucuronate transport in via proton symport M3 Glucuronide, periplasmatic, no gene assigned.
- Gemfibrozil M3 (Benzoic Acid Metabolite) [cytosol] => Gemfibrozil M3 (Benzoic Acid Metabolite) [periplasm]. beta-glucuronidase reaction product export Gemfibrozil M3 (Benzoic Acid Metabolite), periplasmatic, no gene assigned.
- Gemfibrozil M3 (Benzoic Acid Metabolite) [extracellular space] <=> Gemfibrozil M3 (Benzoic Acid Metabolite) [periplasm]. Gemfibrozil M3 (Benzoic Acid Metabolite) diffusion extracellular to periplasm, no gene assigned.
- M2 Glucuronide [extracellular space] <=> M2 Glucuronide [periplasm]. M2 Glucuronide diffusion extracellular to periplasm, no gene assigned.
- M2 Glucuronide [periplasm] + H+ [periplasm] => M2 Glucuronide [cytosol] + H+ [cytosol]. Glucuronate transport in via proton symport M2 Glucuronide, periplasmatic, no gene assigned.
- Gemfibrozil M2 (Benzyl Alcohol Metabolite) [cytosol] => Gemfibrozil M2 (Benzyl Alcohol Metabolite) [periplasm]. beta-glucuronidase reaction product export Gemfibrozil M2 (Benzyl Alcohol Metabolite), periplasmatic, no gene assigned.
- Gemfibrozil M2 (Benzyl Alcohol Metabolite) [extracellular space] <=> Gemfibrozil M2 (Benzyl Alcohol Metabolite) [periplasm]. Gemfibrozil M2 (Benzyl Alcohol Metabolite) diffusion extracellular to periplasm, no gene assigned.
- M1 Glucuronide [extracellular space] <=> M1 Glucuronide [periplasm]. M1 Glucuronide diffusion extracellular to periplasm, no gene assigned.
- M1 Glucuronide [periplasm] + H+ [periplasm] => M1 Glucuronide [cytosol] + H+ [cytosol]. Glucuronate transport in via proton symport M1 Glucuronide, periplasmatic, no gene assigned.
- Gemfibrozil M1 (4-Ring Hydroxylated Metabolite) [cytosol] => Gemfibrozil M1 (4-Ring Hydroxylated Metabolite) [periplasm]. beta-glucuronidase reaction product export Gemfibrozil M1 (4-Ring Hydroxylated Metabolite), periplasmatic, no gene assigned.
- Gemfibrozil M1 (4-Ring Hydroxylated Metabolite) [extracellular space] <=> Gemfibrozil M1 (4-Ring Hydroxylated Metabolite) [periplasm]. Gemfibrozil M1 (4-Ring Hydroxylated Metabolite) diffusion extracellular to periplasm, no gene assigned.
- Gemfibrozil [cytosol] => Gemfibrozil [periplasm]. beta-glucuronidase reaction product export Gemfibrozil, periplasmatic, no gene assigned.
- Gemfibrozil [extracellular space] <=> Gemfibrozil [periplasm]. Gemfibrozil diffusion extracellular to periplasm, no gene assigned.
- Guanosine [extracellular space] <=> Guanosine [periplasm]. Guanosine diffusion extracellular to periplasm, no gene assigned.
- Guanosine [periplasm] + H+ [periplasm] <=> Guanosine [cytosol] + H+ [cytosol]. Guanosine Transport in via Proton Symport Reversible, periplasmatic, no gene assigned.
- glucuronide-thiomethyl-acetaminophen conjugate [extracellular space] <=> glucuronide-thiomethyl-acetaminophen conjugate [periplasm]. glucuronide-thiomethyl-acetaminophen conjugate diffusion extracellular to periplasm, no gene assigned.
- glucuronide-thiomethyl-acetaminophen conjugate [periplasm] + H+ [periplasm] => glucuronide-thiomethyl-acetaminophen conjugate [cytosol] + H+ [cytosol]. Glucuronate transport in via proton symport glucuronide-thiomethyl-acetaminophen conjugate, periplasmatic, no gene assigned.
- H2O [extracellular space] <=> H2O [periplasm]. Water diffusion extracellular to periplasm, no gene assigned.
- H2O [periplasm] <=> H2O [cytosol]. H2O Transport via Diffusion, periplasmatic, no gene assigned.
- Hydrogen sulfide [extracellular space] <=> Hydrogen sulfide [periplasm]. Hydrogen sulfide diffusion extracellular to periplasm, no gene assigned.
- Hydrogen sulfide [periplasm] <=> Hydrogen sulfide [cytosol]. h2s transport (diffusion), periplasmatic, no gene assigned.
- Hydrogen [cytosol] <=> Hydrogen [periplasm]. hydrogen transport, periplasmatic, no gene assigned.
- Hydrogen [extracellular space] <=> Hydrogen [periplasm]. Hydrogen diffusion extracellular to periplasm, no gene assigned.
- Hexadecanoate (n-C16:0) [extracellular space] <=> Hexadecanoate (n-C16:0) [periplasm]. Hexadecanoate (n-C16:0) diffusion extracellular to periplasm, no gene assigned.
- H+ [periplasm] + Hexadecanoate (n-C16:0) [periplasm] => H+ [cytosol] + Hexadecanoate (n-C16:0) [cytosol]. Hexadecanoate transport via proton symport, periplasmatic, no gene assigned.
- hexanesulfonate [extracellular space] <=> hexanesulfonate [periplasm]. hexanesulfonate diffusion extracellular to periplasm, no gene assigned.
- ATP [cytosol] + H2O [cytosol] + hexanesulfonate [periplasm] => ADP [cytosol] + H+ [cytosol] + hexanesulfonate [cytosol] + phosphate [cytosol]. hexanesulfonate transport via ABC system, periplasmatic, no gene assigned.
- ATP [cytosol] + H2O [cytosol] + Hg2+ [cytosol] => ADP [cytosol] + H+ [cytosol] + Hg2+ [periplasm] + phosphate [cytosol]. Mercury (Hg+2) ABC transporter, periplasmatic, no gene assigned.
- Hg2+ [extracellular space] <=> Hg2+ [periplasm]. Hg2+ diffusion extracellular to periplasm, no gene assigned.
- L-histidine [extracellular space] <=> L-histidine [periplasm]. L-histidine diffusion extracellular to periplasm, no gene assigned.
- L-histidine [cytosol] <=> L-histidine [periplasm]. Transport of L-Histidine by Y+ Transporter, periplasmatic, no gene assigned.
- ATP [cytosol] + H2O [cytosol] + L-histidine [periplasm] => ADP [cytosol] + H+ [cytosol] + L-histidine [cytosol] + phosphate [cytosol]. L-histidine transport via ABC system, periplasmatic (EC 3.6.3.21), no gene assigned.
- H+ [periplasm] + L-histidine [periplasm] => H+ [cytosol] + L-histidine [cytosol]. L histidine transport in via proton symport, periplasmatic, no gene assigned.
- Hesperetin 3,7-Diglucuronide [extracellular space] <=> Hesperetin 3,7-Diglucuronide [periplasm]. Hesperetin 3,7-Diglucuronide diffusion extracellular to periplasm, no gene assigned.
- H+ [periplasm] + Hesperetin 3,7-Diglucuronide [periplasm] => H+ [cytosol] + Hesperetin 3,7-Diglucuronide [cytosol]. Glucuronate transport in via proton symport Hesperetin 3 7-Diglucuronide, periplasmatic, no gene assigned.
- Hesperetin 3-O-Glucuronide 7-Sulfate [extracellular space] <=> Hesperetin 3-O-Glucuronide 7-Sulfate [periplasm]. Hesperetin 3-O-Glucuronide 7-Sulfate diffusion extracellular to periplasm, no gene assigned.
- H+ [periplasm] + Hesperetin 3-O-Glucuronide 7-Sulfate [periplasm] => H+ [cytosol] + Hesperetin 3-O-Glucuronide 7-Sulfate [cytosol]. Glucuronate transport in via proton symport Hesperetin 3-O-Glucuronide 7-Sulfate, periplasmatic, no gene assigned.
- Hesperetin 3-O-Glucuronide (Aglycone Of Hesperidin) [extracellular space] <=> Hesperetin 3-O-Glucuronide (Aglycone Of Hesperidin) [periplasm]. Hesperetin 3-O-Glucuronide (Aglycone Of Hesperidin) diffusion extracellular to periplasm, no gene assigned.
- H+ [periplasm] + Hesperetin 3-O-Glucuronide (Aglycone Of Hesperidin) [periplasm] => H+ [cytosol] + Hesperetin 3-O-Glucuronide (Aglycone Of Hesperidin) [cytosol]. Glucuronate transport in via proton symport Hesperetin 3-O-Glucuronide (Aglycone Of Hesperidin), periplasmatic, no gene assigned.
- Hesperetin 3-O-Glucuronide (Aglycone Of Hesperidin) [cytosol] => Hesperetin 3-O-Glucuronide (Aglycone Of Hesperidin) [periplasm]. beta-glucuronidase reaction product export Hesperetin 3-O-Glucuronide (Aglycone Of Hesperidin), periplasmatic, no gene assigned.
- Hesperetin 3-O-Sulfate [cytosol] => Hesperetin 3-O-Sulfate [periplasm]. beta-glucuronidase reaction product export Hesperetin 3-O-Sulfate, periplasmatic, no gene assigned.
- Hesperetin 3-O-Sulfate [extracellular space] <=> Hesperetin 3-O-Sulfate [periplasm]. Hesperetin 3-O-Sulfate diffusion extracellular to periplasm, no gene assigned.
- Hesperetin 7-O-Glucuronide 3-Sulfate [extracellular space] <=> Hesperetin 7-O-Glucuronide 3-Sulfate [periplasm]. Hesperetin 7-O-Glucuronide 3-Sulfate diffusion extracellular to periplasm, no gene assigned.
- H+ [periplasm] + Hesperetin 7-O-Glucuronide 3-Sulfate [periplasm] => H+ [cytosol] + Hesperetin 7-O-Glucuronide 3-Sulfate [cytosol]. Glucuronate transport in via proton symport Hesperetin 7-O-Glucuronide 3-Sulfate, periplasmatic, no gene assigned.
- Hesperetin 7-O-Glucuronide (Aglycone Of Hesperidin) [extracellular space] <=> Hesperetin 7-O-Glucuronide (Aglycone Of Hesperidin) [periplasm]. Hesperetin 7-O-Glucuronide (Aglycone Of Hesperidin) diffusion extracellular to periplasm, no gene assigned.
- H+ [periplasm] + Hesperetin 7-O-Glucuronide (Aglycone Of Hesperidin) [periplasm] => H+ [cytosol] + Hesperetin 7-O-Glucuronide (Aglycone Of Hesperidin) [cytosol]. Glucuronate transport in via proton symport Hesperetin 7-O-Glucuronide (Aglycone Of Hesperidin), periplasmatic, no gene assigned.
- Hesperetin 7-O-Glucuronide (Aglycone Of Hesperidin) [cytosol] => Hesperetin 7-O-Glucuronide (Aglycone Of Hesperidin) [periplasm]. beta-glucuronidase reaction product export Hesperetin 7-O-Glucuronide (Aglycone Of Hesperidin), periplasmatic, no gene assigned.
- Hesperetin 7-O-Sulfate [cytosol] => Hesperetin 7-O-Sulfate [periplasm]. beta-glucuronidase reaction product export Hesperetin 7-O-Sulfate, periplasmatic, no gene assigned.
- Hesperetin 7-O-Sulfate [extracellular space] <=> Hesperetin 7-O-Sulfate [periplasm]. Hesperetin 7-O-Sulfate diffusion extracellular to periplasm, no gene assigned.
- Hesperetin [cytosol] => Hesperetin [periplasm]. beta-glucuronidase reaction product export Hesperetin, periplasmatic, no gene assigned.
- Hesperetin [extracellular space] <=> Hesperetin [periplasm]. Hesperetin diffusion extracellular to periplasm, no gene assigned.
- Hypoxanthine [extracellular space] <=> Hypoxanthine [periplasm]. Hypoxanthine diffusion extracellular to periplasm, no gene assigned.
- Hypoxanthine [periplasm] => Hypoxanthine [cytosol]. Hypoxanthine transport irreversible, periplasmatic, no gene assigned.
- H+ [extracellular space] <=> H+ [periplasm]. proton diffusion extracellular to periplasm, no gene assigned.
- ibuprofen acyl glucuronide [extracellular space] <=> ibuprofen acyl glucuronide [periplasm]. ibuprofen acyl glucuronide diffusion extracellular to periplasm, no gene assigned.
- H+ [periplasm] + ibuprofen acyl glucuronide [periplasm] => H+ [cytosol] + ibuprofen acyl glucuronide [cytosol]. Glucuronate transport in via proton symport ibuprofen acyl glucuronide, periplasmatic, no gene assigned.
- ibuprofen-S [cytosol] => ibuprofen-S [periplasm]. beta-glucuronidase reaction product export ibuprofen-S, periplasmatic, no gene assigned.
- ibuprofen-S [extracellular space] <=> ibuprofen-S [periplasm]. ibuprofen-S diffusion extracellular to periplasm, no gene assigned.
- L-Idonate [extracellular space] <=> L-Idonate [periplasm]. L-Idonate diffusion extracellular to periplasm, no gene assigned.
- H+ [periplasm] + L-Idonate [periplasm] <=> H+ [cytosol] + L-Idonate [cytosol]. L-idonate transport via proton symport, reversible, periplasmatic (EC 3.6.3), no gene assigned.
- L-isoleucine [extracellular space] <=> L-isoleucine [periplasm]. L-isoleucine diffusion extracellular to periplasm, no gene assigned.
- ATP [cytosol] + H2O [cytosol] + L-isoleucine [periplasm] => ADP [cytosol] + H+ [cytosol] + L-isoleucine [cytosol] + phosphate [cytosol]. L-isoleucine transport via ABC system, periplasmatic, no gene assigned.
- H+ [periplasm] + L-isoleucine [periplasm] <=> H+ [cytosol] + L-isoleucine [cytosol]. L-isoleucine reversible transport via proton symport, periplasmatic, no gene assigned.
- Indomethacin Glucuronide [extracellular space] <=> Indomethacin Glucuronide [periplasm]. Indomethacin Glucuronide diffusion extracellular to periplasm, no gene assigned.
- H+ [periplasm] + Indomethacin Glucuronide [periplasm] => H+ [cytosol] + Indomethacin Glucuronide [cytosol]. Glucuronate transport in via proton symport Indomethacin Glucuronide, periplasmatic, no gene assigned.
- Indomethacin [cytosol] => Indomethacin [periplasm]. beta-glucuronidase reaction product export Indomethacin, periplasmatic, no gene assigned.
- Indomethacin [extracellular space] <=> Indomethacin [periplasm]. Indomethacin diffusion extracellular to periplasm, no gene assigned.
- indole-3-acetate [extracellular space] <=> indole-3-acetate [periplasm]. indole-3-acetate diffusion extracellular to periplasm, no gene assigned.
- H+ [periplasm] + indole-3-acetate [periplasm] <=> H+ [cytosol] + indole-3-acetate [cytosol]. Indole-3-acetate transport in via proton symport reversible, periplasmatic, no gene assigned.
- Indole [extracellular space] <=> Indole [periplasm]. Indole diffusion extracellular to periplasm, no gene assigned.
- H+ [periplasm] + Indole [periplasm] <=> H+ [cytosol] + Indole [cytosol]. Indole transport via proton symport, reversible, periplasmatic, no gene assigned.
- Inosine [extracellular space] <=> Inosine [periplasm]. Inosine diffusion extracellular to periplasm, no gene assigned.
- H+ [periplasm] + Inosine [periplasm] <=> H+ [cytosol] + Inosine [cytosol]. Inosine Transport in via Proton Symport, Reversible, periplasmatic, no gene assigned.
- Indanyl Glucuronide M1 [extracellular space] <=> Indanyl Glucuronide M1 [periplasm]. Indanyl Glucuronide M1 diffusion extracellular to periplasm, no gene assigned.
- H+ [periplasm] + Indanyl Glucuronide M1 [periplasm] => H+ [cytosol] + Indanyl Glucuronide M1 [cytosol]. Glucuronate transport in via proton symport Indanyl Glucuronide M1, periplasmatic, no gene assigned.
- Indinavir [cytosol] => Indinavir [periplasm]. beta-glucuronidase reaction product export Indinavir, periplasmatic, no gene assigned.
- Indinavir [extracellular space] <=> Indinavir [periplasm]. Indinavir diffusion extracellular to periplasm, no gene assigned.
- Isethionic acid [extracellular space] <=> Isethionic acid [periplasm]. Isethionic acid diffusion extracellular to periplasm, no gene assigned.
- ATP [cytosol] + H2O [cytosol] + Isethionic acid [periplasm] => ADP [cytosol] + H+ [cytosol] + Isethionic acid [cytosol] + phosphate [cytosol]. isethionate transport via ABC system, periplasmatic, no gene assigned.
- Isoniazid [extracellular space] <=> Isoniazid [periplasm]. Isoniazid diffusion extracellular to periplasm, no gene assigned.
- Isoniazid [periplasm] <=> Isoniazid [cytosol]. Isoniazid permease, periplasmatic, no gene assigned.
- Isosorbide 5-Mononitrate 2-Beta-D-Glucuronide [extracellular space] <=> Isosorbide 5-Mononitrate 2-Beta-D-Glucuronide [periplasm]. Isosorbide 5-Mononitrate 2-Beta-D-Glucuronide diffusion extracellular to periplasm, no gene assigned.
- H+ [periplasm] + Isosorbide 5-Mononitrate 2-Beta-D-Glucuronide [periplasm] => H+ [cytosol] + Isosorbide 5-Mononitrate 2-Beta-D-Glucuronide [cytosol]. Glucuronate transport in via proton symport Isosorbide 5-Mononitrate 2-Beta-D-Glucuronide, periplasmatic, no gene assigned.
- Isosorbide 5-Mononitrate [cytosol] => Isosorbide 5-Mononitrate [periplasm]. beta-glucuronidase reaction product export Isosorbide 5-Mononitrate, periplasmatic, no gene assigned.
- Isosorbide 5-Mononitrate [extracellular space] <=> Isosorbide 5-Mononitrate [periplasm]. Isosorbide 5-Mononitrate  diffusion extracellular to periplasm, no gene assigned.
- Ketoprofen Glucuronide [extracellular space] <=> Ketoprofen Glucuronide [periplasm]. Ketoprofen Glucuronide diffusion extracellular to periplasm, no gene assigned.
- H+ [periplasm] + Ketoprofen Glucuronide [periplasm] => H+ [cytosol] + Ketoprofen Glucuronide [cytosol]. Glucuronate transport in via proton symport Ketoprofen Glucuronide, periplasmatic, no gene assigned.
- Ketoprofen (2-(3-Benzoylphenyl)Propionic Acid) [cytosol] => Ketoprofen (2-(3-Benzoylphenyl)Propionic Acid) [periplasm]. beta-glucuronidase reaction product export Ketoprofen (2-(3-Benzoylphenyl)Propionic Acid), periplasmatic, no gene assigned.
- Ketoprofen (2-(3-Benzoylphenyl)Propionic Acid) [extracellular space] <=> Ketoprofen (2-(3-Benzoylphenyl)Propionic Acid) [periplasm]. Ketoprofen (2-(3-Benzoylphenyl)Propionic Acid) diffusion extracellular to periplasm, no gene assigned.
- potassium [extracellular space] <=> potassium [periplasm]. potassium diffusion extracellular to periplasm, no gene assigned.
- potassium [periplasm] <=> potassium [cytosol]. potassium transport via uniport reversible (facilitated diffusion), periplasmatic, no gene assigned.
- H+ [periplasm] + potassium [cytosol] => H+ [cytosol] + potassium [periplasm]. potassium proton antiporter irreversible, periplasmatic, no gene assigned.
- Lactulose [extracellular space] <=> Lactulose [periplasm]. Lactulose diffusion extracellular to periplasm, no gene assigned.
- H+ [periplasm] + Lactulose [periplasm] <=> H+ [cytosol] + Lactulose [cytosol]. Lactulose transport via proton symport, periplasmatic, no gene assigned.
- D-lactate [extracellular space] <=> D-lactate [periplasm]. D-lactate diffusion extracellular to periplasm, no gene assigned.
- H+ [periplasm] + D-lactate [periplasm] <=> H+ [cytosol] + D-lactate [cytosol]. D-Lactate Transport via Proton Symport, periplasmatic, no gene assigned.
- L-lactate [extracellular space] <=> L-lactate [periplasm]. L-lactate diffusion extracellular to periplasm, no gene assigned.
- H+ [periplasm] + L-lactate [periplasm] <=> H+ [cytosol] + L-lactate [cytosol]. L-Lactate Reversible Transport via Proton Symport, periplasmatic, no gene assigned.
- Lactose [extracellular space] <=> Lactose [periplasm]. Lactose diffusion extracellular to periplasm, no gene assigned.
- ATP [cytosol] + H2O [cytosol] + Lactose [periplasm] => ADP [cytosol] + H+ [cytosol] + Lactose [cytosol] + phosphate [cytosol]. lactose transport via ABC system (import), periplasmatic, no gene assigned.
- H+ [periplasm] + Lactose [periplasm] <=> H+ [cytosol] + Lactose [cytosol]. Lactose transport via proton symport, periplasmatic, no gene assigned.
- L-cysteate(1-) [extracellular space] <=> L-cysteate(1-) [periplasm]. L-cysteate(1-) diffusion extracellular to periplasm, no gene assigned.
- L-cysteate(1-) [periplasm] + ATP [cytosol] + H2O [cytosol] => L-cysteate(1-) [cytosol] + ADP [cytosol] + H+ [cytosol] + phosphate [cytosol]. L-cysteate transport via ABC system, periplasmatic, no gene assigned.
- L-leucine [extracellular space] <=> L-leucine [periplasm]. L-leucine diffusion extracellular to periplasm, no gene assigned.
- ATP [cytosol] + H2O [cytosol] + L-leucine [periplasm] => ADP [cytosol] + H+ [cytosol] + L-leucine [cytosol] + phosphate [cytosol]. L-leucine transport via ABC system, periplasmatic, no gene assigned.
- H+ [periplasm] + L-leucine [periplasm] <=> H+ [cytosol] + L-leucine [cytosol]. L-leucine reversible transport via proton symport, periplasmatic, no gene assigned.
- Losartan-E3174/ losartan-M6 [cytosol] => Losartan-E3174/ losartan-M6 [periplasm]. beta-glucuronidase reaction product export Losartan-E3174/ losartan-M6, periplasmatic, no gene assigned.
- Losartan-E3174/ losartan-M6 [extracellular space] <=> Losartan-E3174/ losartan-M6 [periplasm]. Losartan-E3174/ losartan-M6 diffusion extracellular to periplasm, no gene assigned.
- Losartan-N1-glucuronide [extracellular space] <=> Losartan-N1-glucuronide [periplasm]. Losartan-N1-glucuronide diffusion extracellular to periplasm, no gene assigned.
- H+ [periplasm] + Losartan-N1-glucuronide [periplasm] => H+ [cytosol] + Losartan-N1-glucuronide [cytosol]. Glucuronate transport in via proton symport Losartan-N1-glucuronide, periplasmatic, no gene assigned.
- Losartan-M4 (glucuronide derivative) [extracellular space] <=> Losartan-M4 (glucuronide derivative) [periplasm]. Losartan-M4 (glucuronide derivative) diffusion extracellular to periplasm, no gene assigned.
- H+ [periplasm] + Losartan-M4 (glucuronide derivative) [periplasm] => H+ [cytosol] + Losartan-M4 (glucuronide derivative) [cytosol]. Glucuronate transport in via proton symport Losartan-M4 (glucuronide derivative), periplasmatic, no gene assigned.
- Losartan-N2-glucuronide / Losartan-M7 [extracellular space] <=> Losartan-N2-glucuronide / Losartan-M7 [periplasm]. Losartan-N2-glucuronide / Losartan-M7 diffusion extracellular to periplasm, no gene assigned.
- H+ [periplasm] + Losartan-N2-glucuronide / Losartan-M7 [periplasm] => H+ [cytosol] + Losartan-N2-glucuronide / Losartan-M7 [cytosol]. Glucuronate transport in via proton symport Losartan-N2-glucuronide / Losartan-M7, periplasmatic, no gene assigned.
- Losartan [cytosol] => Losartan [periplasm]. beta-glucuronidase reaction product export Losartan, periplasmatic, no gene assigned.
- Losartan [extracellular space] <=> Losartan [periplasm]. Losartan diffusion extracellular to periplasm, no gene assigned.
- Maltohexaose [extracellular space] <=> Maltohexaose [periplasm]. Maltohexaose diffusion extracellular to periplasm, no gene assigned.
- ATP [cytosol] + H2O [cytosol] + Maltohexaose [periplasm] => ADP [cytosol] + H+ [cytosol] + Maltohexaose [cytosol] + phosphate [cytosol]. maltohexaose transport via ABC system, periplasmatic, no gene assigned.
- maltotriose [extracellular space] <=> maltotriose [periplasm]. maltotriose diffusion extracellular to periplasm, no gene assigned.
- ATP [cytosol] + H2O [cytosol] + maltotriose [periplasm] => ADP [cytosol] + H+ [cytosol] + maltotriose [cytosol] + phosphate [cytosol]. Maltotriose transport via ABC system, periplasmatic (EC 3.6.3), no gene assigned.
- Maltose [extracellular space] <=> Maltose [periplasm]. Maltose diffusion extracellular to periplasm, no gene assigned.
- ATP [cytosol] + H2O [cytosol] + Maltose [periplasm] => ADP [cytosol] + H+ [cytosol] + Maltose [cytosol] + phosphate [cytosol]. maltose transport via ABC system, periplasmatic (EC 3.6.3.19), no gene assigned.
- Maltose [periplasm] + Phosphoenolpyruvate [cytosol] => Maltose 6-phosphate [cytosol] + Pyruvate [cytosol]. maltose transport via PEP:Pyr PTS, periplasmatic, no gene assigned.
- L-malate [extracellular space] <=> L-malate [periplasm]. (S)-malate(2-) diffusion extracellular to periplasm, no gene assigned.
- 2 H+ [periplasm] + L-malate [periplasm] => 2 H+ [cytosol] + L-malate [cytosol]. Malate transport via proton symport (2 H), periplasmatic, no gene assigned.
- D-Mannose 6-phosphate [extracellular space] <=> D-Mannose 6-phosphate [periplasm]. D-Mannose 6-phosphate diffusion extracellular to periplasm, no gene assigned.
- D-Mannose 6-phosphate [periplasm] + 2 phosphate [cytosol] => D-Mannose 6-phosphate [cytosol] + 2 phosphate [periplasm]. Mannose-6-phosphate transport via phosphate antiport, periplasmatic, no gene assigned.
- mannotriose (beta-1,4) [extracellular space] <=> mannotriose (beta-1,4) [periplasm]. mannotriose (beta-1,4) diffusion extracellular to periplasm, no gene assigned.
- ATP [cytosol] + H2O [cytosol] + mannotriose (beta-1,4) [periplasm] => ADP [cytosol] + H+ [cytosol] + mannotriose (beta-1,4) [cytosol] + phosphate [cytosol]. mannotriose transport via ABC transporter, periplasmatic, no gene assigned.
- D-Mannose [extracellular space] <=> D-Mannose [periplasm]. D-Mannose diffusion extracellular to periplasm, no gene assigned.
- ATP [cytosol] + H2O [cytosol] + D-Mannose [periplasm] => ADP [cytosol] + H+ [cytosol] + D-Mannose [cytosol] + phosphate [cytosol]. mannose transport via ABC transporter, periplasmatic, no gene assigned.
- D-Mannose [periplasm] + Phosphoenolpyruvate [cytosol] => D-Mannose 6-phosphate [cytosol] + Pyruvate [cytosol]. D-mannose transport via PEP:Pyr PTS, periplasmatic, no gene assigned.
- Midazolam-Glucuronide [extracellular space] <=> Midazolam-Glucuronide [periplasm]. Midazolam-Glucuronide diffusion extracellular to periplasm, no gene assigned.
- H+ [periplasm] + Midazolam-Glucuronide [periplasm] => H+ [cytosol] + Midazolam-Glucuronide [cytosol]. Glucuronate transport in via proton symport Midazolam-glucuronide, periplasmatic, no gene assigned.
- Midazolam Glucuronide [extracellular space] <=> Midazolam Glucuronide [periplasm]. Midazolam Glucuronide diffusion extracellular to periplasm, no gene assigned.
- H+ [periplasm] + Midazolam Glucuronide [periplasm] => H+ [cytosol] + Midazolam Glucuronide [cytosol]. Glucuronate transport in via proton symport Midazolam Glucuronide, periplasmatic, no gene assigned.
- Midazolam [cytosol] => Midazolam [periplasm]. beta-glucuronidase reaction product export Midazolam, periplasmatic, no gene assigned.
- Midazolam [extracellular space] <=> Midazolam [periplasm]. Midazolam diffusion extracellular to periplasm, no gene assigned.
- methanol [extracellular space] <=> methanol [periplasm]. methanol diffusion extracellular to periplasm, no gene assigned.
- methanol [periplasm] <=> methanol [cytosol]. Methanol Diffusion, periplasmatic, no gene assigned.
- L-methionyl-L-alanine [extracellular space] <=> L-methionyl-L-alanine [periplasm]. L-methionyl-L-alanine diffusion extracellular to periplasm, no gene assigned.
- ATP [cytosol] + H2O [cytosol] + L-methionyl-L-alanine [periplasm] => ADP [cytosol] + H+ [cytosol] + L-methionyl-L-alanine [cytosol] + phosphate [cytosol]. L-methionyl-L-alanine transport via ABC system, periplasmatic, no gene assigned.
- L-methionine-R-sulfoxide [extracellular space] <=> L-methionine-R-sulfoxide [periplasm]. L-methionine-R-sulfoxide diffusion extracellular to periplasm, no gene assigned.
- ATP [cytosol] + H2O [cytosol] + L-methionine-R-sulfoxide [periplasm] => ADP [cytosol] + H+ [cytosol] + L-methionine-R-sulfoxide [cytosol] + phosphate [cytosol]. L-methionine R-oxide transport via ABC system, periplasmatic, no gene assigned.
- L-Methionine Sulfoxide [extracellular space] <=> L-Methionine Sulfoxide [periplasm]. L-Methionine Sulfoxide diffusion extracellular to periplasm, no gene assigned.
- ATP [cytosol] + H2O [cytosol] + L-Methionine Sulfoxide [periplasm] => ADP [cytosol] + H+ [cytosol] + L-Methionine Sulfoxide [cytosol] + phosphate [cytosol]. L-methionine S-oxide transport via ABC system, periplasmatic, no gene assigned.
- D-Methionine [extracellular space] <=> D-Methionine [periplasm]. D-Methionine diffusion extracellular to periplasm, no gene assigned.
- ATP [cytosol] + H2O [cytosol] + D-Methionine [periplasm] => ADP [cytosol] + H+ [cytosol] + D-Methionine [cytosol] + phosphate [cytosol]. D-methionine transport via ABC system, periplasmatic, no gene assigned.
- L-methionine [extracellular space] <=> L-methionine [periplasm]. L-methionine diffusion extracellular to periplasm, no gene assigned.
- magnesium [extracellular space] <=> magnesium [periplasm]. magnesium diffusion extracellular to periplasm, no gene assigned.
- ATP [cytosol] + H2O [cytosol] + magnesium [periplasm] => ADP [cytosol] + H+ [cytosol] + magnesium [cytosol] + phosphate [cytosol]. magnesium transport via ABC system, periplasmatic, no gene assigned.
- magnesium [cytosol] <=> magnesium [periplasm]. magnesium transport in/out via permease (no H+), periplasmatic, no gene assigned.
- Misonidazole Glucuronide [extracellular space] <=> Misonidazole Glucuronide [periplasm]. Misonidazole Glucuronide diffusion extracellular to periplasm, no gene assigned.
- H+ [periplasm] + Misonidazole Glucuronide [periplasm] => H+ [cytosol] + Misonidazole Glucuronide [cytosol]. Glucuronate transport in via proton symport Misonidazole Glucuronide, periplasmatic, no gene assigned.
- Misonidazole [cytosol] => Misonidazole [periplasm]. beta-glucuronidase reaction product export Misonidazole, periplasmatic, no gene assigned.
- Misonidazole [extracellular space] <=> Misonidazole [periplasm]. Misonidazole diffusion extracellular to periplasm, no gene assigned.
- Menaquinone 8 [cytosol] <=> Menaquinone 8 [periplasm]. Menaquinone Secretion/ Uptake (Menaquinone 8), periplasmatic, no gene assigned.
- Menaquinone 8 [extracellular space] <=> Menaquinone 8 [periplasm]. Menaquinone 8 diffusion extracellular to periplasm, no gene assigned.
- Mn2+ [extracellular space] <=> Mn2+ [periplasm]. Mn2+ diffusion extracellular to periplasm, no gene assigned.
- ATP [cytosol] + H2O [cytosol] + Mn2+ [periplasm] => ADP [cytosol] + H+ [cytosol] + Mn2+ [cytosol] + phosphate [cytosol]. manganese transport via ABC system, periplasmatic, no gene assigned.
- H+ [periplasm] + Mn2+ [periplasm] => H+ [cytosol] + Mn2+ [cytosol]. manganese transport in via proton symport, periplasmatic, no gene assigned.
- D-Mannitol [extracellular space] <=> D-Mannitol [periplasm]. D-Mannitol diffusion extracellular to periplasm, no gene assigned.
- D-Mannitol [periplasm] + Phosphoenolpyruvate [cytosol] => D-Mannitol 1-phosphate [cytosol] + Pyruvate [cytosol]. mannitol transport via PEP:Pyr PTS, periplasmatic, no gene assigned.

Subsystem: Transport, periplasmatic